A KEGG organism pathway
Organism: Cupriavidus sp. USMAA2-4 (Prokaryotes > Bacteria > Betaproteobacteria > Cupriavidus)
Genes are placed on KEGG's reference pathway by orthology. The organism may not use every step.

[Reaction sequence 1]
1) Sulfate <=> Adenylyl sulfate. ATP + Sulfate <=> Diphosphate + Adenylyl sulfate (R00529, EC 2.7.7.4). Catalysed by sulfate adenylyltransferase subunit 1: BKK79_14940; sulfate adenylyltransferase subunit 2: BKK79_14935.
2) Adenylyl sulfate => 3'-Phosphoadenylyl sulfate. ATP + Adenylyl sulfate <=> ADP + 3'-Phosphoadenylyl sulfate (R00509, EC 2.7.1.25). Catalysed by adenylylsulfate kinase: BKK79_15405.
3) 3'-Phosphoadenylyl sulfate => Sulfite. Thioredoxin + 3'-Phosphoadenylyl sulfate <=> Thioredoxin disulfide + Sulfite + Adenosine 3',5'-bisphosphate (R02021, EC 1.8.4.8). Catalysed by phosphoadenosine phosphosulfate reductase: BKK79_14930.
4) Sulfite <=> Hydrogen sulfide. Hydrogen sulfide + 3 NADP+ + 3 H2O <=> Sulfite + 3 NADPH + 3 H+ (R00858, EC 1.8.1.2). Catalysed by sulfite reductase (NADPH) flavoprotein alpha-component: BKK79_24330; sulfite reductase (NADPH) hemoprotein beta-component: BKK79_14920.

[Reaction sequence 2]
1) L-Serine => O-Acetyl-L-serine. L-Serine + Acetyl-CoA <=> O-Acetyl-L-serine + CoA (R00586, EC 2.3.1.30). Catalysed by serine O-acetyltransferase: BKK79_03890.
2) O-Acetyl-L-serine + Hydrogen sulfide => L-Cysteine. O-Acetyl-L-serine + Hydrogen sulfide <=> L-Cysteine + Acetate (R00897, EC 2.5.1.47). Catalysed by cysteine synthase: BKK79_02540, BKK79_20615.

[Reaction sequence 3 (genes listed for only part of it)]
1) S,S-Dimethyl-beta-propiothetin => 3-(Methylthio)propanoate. Reaction R10333. No gene is listed for this step.
2) 3-(Methylthio)propanoate => 3-(Methylthio)propanoyl-CoA. ATP + 3-(Methylthio)propanoate + CoA <=> AMP + Diphosphate + 3-(Methylthio)propanoyl-CoA (R10820, EC 6.2.1.44). Catalysed by 3-(methylthio)propionyl---CoA ligase: BKK79_01310, BKK79_11810, BKK79_28005, BKK79_34655.
3) 3-(Methylthio)propanoyl-CoA => 3-(Methylthio)acryloyl-CoA. 3-(Methylthio)propanoyl-CoA + Acceptor <=> 3-(Methylthio)acryloyl-CoA + Reduced acceptor (R11130, EC 1.3.99.41). Catalysed by 3-(methylsulfanyl)propanoyl-CoA dehydrogenase: BKK79_08255, BKK79_14455, BKK79_28000, BKK79_31455.
4) 3-(Methylthio)acryloyl-CoA => Methanethiol + Acetaldehyde. 3-(Methylthio)acryloyl-CoA + 2 H2O <=> Acetaldehyde + Methanethiol + CoA + CO2 (R10936, EC 4.2.1.155). Catalysed by (methylthio)acryloyl-CoA hydratase: BKK79_32405.

[Further reactions]
- Thiosulfate => Tetrathionate. 2 Thiosulfate + 2 Ferricytochrome c <=> Tetrathionate + 2 Ferrocytochrome c (R00029, EC 1.8.2.2). Catalysed by thiosulfate dehydrogenase: BKK79_35385.
- Thiosulfate => Sulfate. Thiosulfate + 5 H2O + 8 Ferricytochrome c <=> 2 Sulfate + 8 Ferrocytochrome c + 10 H+ (R10151). Catalysed by L-cysteine S-thiosulfotransferase: BKK79_11960; L-cysteine S-thiosulfotransferase: BKK79_11965; S-sulfosulfanyl-L-cysteine sulfohydrolase: BKK79_11975; sulfane dehydrogenase subunit SoxC: BKK79_11930; sulfur-oxidizing protein SoxY: BKK79_11945, BKK79_34025; sulfur-oxidizing protein SoxZ: BKK79_11950; S-disulfanyl-L-cysteine oxidoreductase SoxD: BKK79_11935.
- Hydrogen sulfide => Sulfur. Hydrogen sulfide + 2 Ferricytochrome c <=> Sulfur + 2 Ferrocytochrome c + 2 H+ (R09499, EC 1.8.2.3). Catalysed by sulfide dehydrogenase [flavocytochrome c] flavoprotein chain: BKK79_11920; cytochrome subunit of sulfide dehydrogenase: BKK79_11915.
- Sulfate <=> Adenylyl sulfate. ADP + Sulfate <=> Orthophosphate + Adenylyl sulfate (R00530, EC 2.7.7.5). Catalysed by sulfate adenylyltransferase (ADP) / ATP adenylyltransferase: BKK79_23785.
- Sulfite => Sulfate. Sulfite + H2O + 2 Ferricytochrome c <=> Sulfate + 2 Ferrocytochrome c + 2 H+ (R00528, EC 1.8.2.1). Catalysed by sulfite dehydrogenase (cytochrome) subunit A: BKK79_21915.
- O-Succinyl-L-homoserine + Hydrogen sulfide => Succinate + L-Homocysteine. O-Succinyl-L-homoserine + Hydrogen sulfide <=> L-Homocysteine + Succinate (R01288, EC 2.5.1.-). Catalysed by O-succinylhomoserine sulfhydrylase: BKK79_17190.
- Hydrogen sulfide => Polysulfide. n Hydrogen sulfide + n Quinone <=> Polysulfide + n Hydroquinone (R10152, EC 1.8.5.4). Catalysed by sulfide:quinone oxidoreductase: BKK79_33190.
- Thiosulfate => Sulfite. Thiosulfate + Cyanide ion <=> Sulfite + Thiocyanate (R01931, EC 2.8.1.1). Catalysed by thiosulfate/3-mercaptopyruvate sulfurtransferase: BKK79_16635.
- L-Homoserine => O-Succinyl-L-homoserine. Succinyl-CoA + L-Homoserine <=> CoA + O-Succinyl-L-homoserine (R01777, EC 2.3.1.46). Catalysed by homoserine O-acetyltransferase/O-succinyltransferase: BKK79_09495.
- Alkanesulfonate => Sulfite. Alkanesulfonate + Reduced FMN + Oxygen <=> Aldehyde + FMN + Sulfite + H2O (R07210, EC 1.14.14.5). Catalysed by FMN reductase: BKK79_00420, BKK79_02010, BKK79_33145; alkanesulfonate monooxygenase: BKK79_01960, BKK79_02380, BKK79_18800.
- Dimethyl sulfone => Methanesulfonic acid. Dimethyl sulfone + 2 Reduced FMN + 2 Oxygen <=> Methanesulfonic acid + Formaldehyde + 2 FMN + 2 H2O (R10203, EC 1.14.14.35). Catalysed by dimethylsulfone monooxygenase: BKK79_02005.
- Methanesulfonic acid => Sulfite. Methanesulfonic acid + NADH + H+ + Oxygen <=> Formaldehyde + NAD+ + Sulfite + H2O (R09513, EC 1.14.13.111). Catalysed by toluene monooxygenase electron transfer component: BKK79_10805.
- Methanesulfonic acid => Sulfite. Methanesulfonic acid + Reduced FMN + Oxygen <=> FMN + Sulfite + H2O + Formaldehyde (R10206, EC 1.14.14.34, 1.14.14.5). Catalysed by FMN reductase: BKK79_00420, BKK79_02010, BKK79_33145; alkanesulfonate monooxygenase: BKK79_01960, BKK79_02380, BKK79_18800.

[Other genes on the map]
- BKK79_32365: thiosulfate transporter subunit [K02048]
- BKK79_18790: ABC transporter permease [K23163]
- BKK79_18830: sulfate ABC transporter permease subunit CysT [K02046]
- BKK79_18835: sulfate ABC transporter permease subunit CysW [K02047]
- BKK79_18840: sulfate ABC transporter ATP-binding protein [K02045; EC 7.3.2.3]
- BKK79_21810: taurine ABC transporter substrate-binding protein [K15551]
- BKK79_21800: taurine ABC transporter permease [K15552]
- BKK79_21805: nitrate ABC transporter ATP-binding protein [K10831; EC 7.6.2.7]
- BKK79_18125: ABC transporter substrate-binding protein [K15553]
- BKK79_18795: sulfonate ABC transporter substrate-binding protein [K15553]
- BKK79_19640: hypothetical protein [K15553]
- BKK79_20750: nitrate ABC transporter substrate-binding protein [K15553]
- BKK79_24365: aliphatic sulfonate ABC transporter substrate-binding protein [K15553]
- BKK79_30370: aliphatic sulfonate ABC transporter substrate-binding protein [K15553]
- BKK79_30410: nitrate ABC transporter substrate-binding protein [K15553]
- BKK79_31140: ABC transporter substrate-binding protein [K15553]
- BKK79_18135: ABC transporter permease [K15554]
- BKK79_18805: ABC transporter permease [K15554]
- BKK79_20740: ABC transporter permease [K15554]
- BKK79_30400: taurine ABC transporter permease [K15554]
- BKK79_30405: sulfonate ABC transporter [K15554]
- BKK79_31135: ABC transporter permease [K15554]
- BKK79_18130: mannosyltransferase [K15555; EC 7.6.2.14]
- BKK79_18810: aliphatic sulfonate ABC transporter ATP-binding protein [K15555; EC 7.6.2.14]
- BKK79_20745: sulfonate ABC transporter ATP-binding protein [K15555; EC 7.6.2.14]
- BKK79_30395: sulfonate ABC transporter ATP-binding protein [K15555; EC 7.6.2.14]
- BKK79_31130: ABC transporter [K15555; EC 7.6.2.14]

This pathway is Sulfur metabolism - Cupriavidus sp. USMAA2-4.
KEGG pathway cuu00920
Class: Metabolism > Energy metabolism

[Modules complete in this genome]
- Cysteine biosynthesis, serine => cysteine (M00021)
- Assimilatory sulfate reduction, sulfate => H2S (M00176)
- Sulfur oxidation, SOX system, thiosulfate => sulfate (M00595)
- Sulfide oxidation, sulfide => sulfur (M00985)
